AGORA2 Enterococcus faecium E1626: Folate metabolism
Organism: Enterococcus faecium E1626
11 reactions and 12 genes.

reaction | equation | compartment | EC | gene rule | PMID
DAPMDH: Meso-diaminopimelate D-dehydrogenase | meso-2,6-Diaminoheptanedioate + H2O + NADP+ <=> H+ + L-2-Amino-6-oxopimelate + NADPH + Ammonium | cytosol | 1.4.1.16 | 1138907.3.1552.peg | -
DHFS: dihydrofolate synthase | ATP + Dihydropteroate + L-glutamate => ADP + 7,8-Dihydrofolate + H+ + phosphate | cytosol | 6.3.2.12 | 1138907.3.48_11_19.peg | -
DHFOR2: dihydrofolate reductase | 7,8-Dihydrofolate + NADP+ <=> Folate + NADPH | cytosol | 1.5.1.3 | OIQ_RS07515 or OIQ_RS10380 or OIQ_RS11565 | -
DHFR: Dihydrofolate Reductase | 7,8-Dihydrofolate + H+ + NADPH <=> NADP+ + 5,6,7,8-Tetrahydrofolate | cytosol | 1.5.1.3 | 1138907.3.1080_12.peg or 1138907.3.241_12.peg or 1138907.3.847_12.peg | -
FPGS_tm: TetrahydrofolateL-glutamate gamma-ligase (ADP-forming) | ATP + L-glutamate + 5,6,7,8-Tetrahydrofolate => ADP + H+ + phosphate + Tetrahydrofolyl-[Glu](2) | cytosol | 6.3.2.17 | 1138907.3.48_11_19.peg | -
FTHFL: Formate-Tetrahydrofolate Ligase | ATP + Formate + 5,6,7,8-Tetrahydrofolate => 10-Formyltetrahydrofolate + ADP + phosphate | cytosol | 6.3.2.17 | OIQ_RS09235 | -
FPGS7: Folylpolyglutamate Synthetase (10Fthf) | 10-Formyltetrahydrofolate + ATP + 4 L-glutamate => 10-formyltetrahydrofolate-[Glu](5) + ADP + 3 H2O + H+ + phosphate | cytosol | 6.3.2.17 | OIQ_RS06525 and OIQ_RS06525 | -
MTHFC: Methenyltetrahydrofolate Cyclohydrolase | H2O + 5,10-Methenyltetrahydrofolate <=> 10-Formyltetrahydrofolate + H+ | cytosol | 3.5.4.9 | OIQ_RS09235 or (OIQ_RS06910 and OIQ_RS06910) | -
FTHFCL: 5-Formethyltetrahydrofolate Cyclo-Ligase | 5-formyltetrahydrofolate(2-) + ATP => ADP + 5,10-Methenyltetrahydrofolate + phosphate | cytosol | 6.3.3.2 | OIQ_RS07540 | -
MTHFD: Methylenetetrahydrofolate Dehydrogenase (NADP) | 5,10-Methylenetetrahydrofolate + NADP+ <=> 5,10-Methenyltetrahydrofolate + NADPH | cytosol | 1.5.1.5 | OIQ_RS06910 and OIQ_RS06910 | -
METFR: methylenetetrahydrofolate reductase NADPH2 | 5-Methyltetrahydrofolate + NADP+ <=> 2 H+ + 5,10-Methylenetetrahydrofolate + NADPH | cytosol | 1.5.1.20 | - | -